One subsystem of filtered-Reactions.tbl (DriesClose/Validation-PaRMMoSaHN), a genome-scale metabolic model of an organism or community that the file does not name: 8 reactions and 4 genes.

reaction | equation | compartment | EC | gene rule | PMID
(S)-malate hydro-lyase (fumarate-forming) | L-Malate <=> H2O + Fumarate | cytosol | 4.2.1.2 | HFBJIN_12180 or HFBJIN_16740 or HFBJIN_16900 | -
citrate hydroxymutase | Citrate <=> Isocitrate | cytosol | 4.2.1.3, 4.2.1.4 | HFBJIN_00395 | -
isocitrate hydro-lyase (cis-aconitate-forming) | Isocitrate <=> H2O + cis-Aconitate | cytosol | 4.2.1.3, 4.2.1.4 | HFBJIN_00395 | -
citrate hydro-lyase (cis-aconitate-forming) | Citrate <=> H2O + cis-Aconitate | cytosol | 4.2.1.3, 4.2.1.4 | HFBJIN_00395 | -
isocitrate hydro-lyase (cis-aconitate-forming) | D-threo-Isocitric acid <=> H2O + cis-Aconitate | cytosol | 4.2.1.3, 4.2.1.4 | HFBJIN_00395 | -
isocitrate hydro-lyase (cis-aconitate-forming) | D-erythro-Isocitric acid <=> H2O + cis-Aconitate | cytosol | 4.2.1.3, 4.2.1.4 | HFBJIN_00395 | -
citrate hydroxymutase | Citrate <=> D-threo-Isocitric acid | cytosol | 4.2.1.3, 4.2.1.4 | HFBJIN_00395 | -
citrate hydroxymutase | Citrate <=> D-erythro-Isocitric acid | cytosol | 4.2.1.3, 4.2.1.4 | HFBJIN_00395 | -

Genes: HFBJIN_12180, HFBJIN_16740, HFBJIN_16900, HFBJIN_00395

Subsystem: TCA cycle V (2-oxoglutarate synthase)